AGORA2 Escherichia coli KTE140: Squalene and cholesterol synthesis
Organism: Escherichia coli KTE140
4 reactions and 7 genes.

1. Diphosphomevalonate Decarboxylase, Cytosol
   (R)-5-Diphosphomevalonate + ATP → ADP + CO2 + Isopentenyl diphosphate + phosphate  (cytosol)
   Genes: WP_000137657.1

2. Isopentenyl-Diphosphate D-Isomerase, EC 5.3.3.2
   Isopentenyl diphosphate ⇌ Dimethylallyl diphosphate  (cytosol)
   Genes: A1YQ_RS05780 or WP_001544904.1

3. (2E,6E)-farnesyl-diphosphate diphosphate-lyase(alpha-farnesene-forming)
   Farnesyl diphosphate ⇌ alpha-Farnesene + Diphosphate  (cytosol)
   Genes: A1YQ_RS08960 or WP_001297933.1

4. Mevalonate Kinase (ATP) Cytosol
   ATP + (R)-mevalonate → (R)-5-phosphonatomevalonate(3-) + ADP + H+  (cytosol)
   Genes: WP_001219315.1 or A1YQ_RS08570

Genes: WP_000137657.1, A1YQ_RS08960, WP_001297933.1, A1YQ_RS05780, WP_001544904.1, WP_001219315.1, A1YQ_RS08570